A KEGG organism pathway
Organism: Methylovorus sp. MP688 (Prokaryotes > Bacteria > Betaproteobacteria > Methylovorus) (part 1 of 6)
Genes are placed on KEGG's reference pathway by orthology. The organism may not use every step.

[Reaction sequence 1]
1. Acetyl-[acyl-carrier protein] + Malonyl-[acyl-carrier protein] <=> Acetoacetyl-[acp]. Acetyl-[acyl-carrier protein] + Malonyl-[acyl-carrier protein] <=> Acetoacetyl-[acp] + CO2 + Acyl-carrier protein (R04355, EC 2.3.1.179, 2.3.1.41). Catalysed by 3-oxoacyl-[acyl-carrier-protein] synthase I: fabB (MPQ_0909); 3-oxoacyl-[acyl-carrier-protein] synthase II: MPQ_1270, MPQ_1458.
2. Acetoacetyl-[acp] <=> (3R)-3-Hydroxybutanoyl-[acyl-carrier protein]. (3R)-3-Hydroxybutanoyl-[acyl-carrier protein] + NADP+ <=> Acetoacetyl-[acp] + NADPH + H+ (R04533, EC 1.1.1.100). Catalysed by 3-oxoacyl-[acyl-carrier protein] reductase: MPQ_1460, MPQ_2424.
3. (3R)-3-Hydroxybutanoyl-[acyl-carrier protein] <=> But-2-enoyl-[acyl-carrier protein]. (3R)-3-Hydroxybutanoyl-[acyl-carrier protein] <=> But-2-enoyl-[acyl-carrier protein] + H2O (R04428, EC 4.2.1.59). Catalysed by 3-hydroxyacyl-[acyl-carrier protein] dehydratase / trans-2-decenoyl-[acyl-carrier protein] isomerase: fabA (MPQ_0908); 3-hydroxyacyl-[acyl-carrier-protein] dehydratase: MPQ_1473.
4. But-2-enoyl-[acyl-carrier protein] <=> Butyryl-[acp]. Butyryl-[acp] + NAD+ <=> But-2-enoyl-[acyl-carrier protein] + NADH + H+ (R04429, EC 1.3.1.9). Catalysed by enoyl-[acyl-carrier protein] reductase I: fabI (MPQ_1531). Alternatively: Butyryl-[acp] + NADP+ <=> But-2-enoyl-[acyl-carrier protein] + NADPH + H+ (R04430, EC 1.3.1.10). Catalysed by enoyl-[acyl-carrier protein] reductase I: fabI.
5. Butyryl-[acp] + Malonyl-[acyl-carrier protein] <=> 3-Oxohexanoyl-[acp]. Butyryl-[acp] + Malonyl-[acyl-carrier protein] <=> 3-Oxohexanoyl-[acp] + CO2 + Acyl-carrier protein (R04952, EC 2.3.1.179, 2.3.1.41). Catalysed by 3-oxoacyl-[acyl-carrier-protein] synthase I: fabB; 3-oxoacyl-[acyl-carrier-protein] synthase II: MPQ_1270, MPQ_1458.
6. 3-Oxohexanoyl-[acp] <=> (3R)-3-Hydroxyhexanoyl-[acyl-carrier protein]. (3R)-3-Hydroxyhexanoyl-[acyl-carrier protein] + NADP+ <=> 3-Oxohexanoyl-[acp] + NADPH + H+ (R04953, EC 1.1.1.100). Catalysed by 3-oxoacyl-[acyl-carrier protein] reductase: MPQ_1460, MPQ_2424.
7. (3R)-3-Hydroxyhexanoyl-[acyl-carrier protein] <=> trans-Hex-2-enoyl-[acp]. (3R)-3-Hydroxyhexanoyl-[acyl-carrier protein] <=> trans-Hex-2-enoyl-[acp] + H2O (R04954, EC 4.2.1.59). Catalysed by 3-hydroxyacyl-[acyl-carrier protein] dehydratase / trans-2-decenoyl-[acyl-carrier protein] isomerase: fabA; 3-hydroxyacyl-[acyl-carrier-protein] dehydratase: MPQ_1473.
8. trans-Hex-2-enoyl-[acp] <=> Hexanoyl-[acp]. Hexanoyl-[acp] + NAD+ <=> trans-Hex-2-enoyl-[acp] + NADH + H+ (R04955, EC 1.3.1.9). Catalysed by enoyl-[acyl-carrier protein] reductase I: fabI. Alternatively: Hexanoyl-[acp] + NADP+ <=> trans-Hex-2-enoyl-[acp] + NADPH + H+ (R04956, EC 1.3.1.10). Catalysed by enoyl-[acyl-carrier protein] reductase I: fabI.
9. Hexanoyl-[acp] + Malonyl-[acyl-carrier protein] <=> 3-Oxooctanoyl-[acp]. Hexanoyl-[acp] + Malonyl-[acyl-carrier protein] <=> 3-Oxooctanoyl-[acp] + CO2 + Acyl-carrier protein (R04957, EC 2.3.1.179, 2.3.1.41). Catalysed by 3-oxoacyl-[acyl-carrier-protein] synthase I: fabB; 3-oxoacyl-[acyl-carrier-protein] synthase II: MPQ_1270, MPQ_1458.
10. 3-Oxooctanoyl-[acp] <=> (3R)-3-Hydroxyoctanoyl-[acyl-carrier protein]. (3R)-3-Hydroxyoctanoyl-[acyl-carrier protein] + NADP+ <=> 3-Oxooctanoyl-[acp] + NADPH + H+ (R04536, EC 1.1.1.100). Catalysed by 3-oxoacyl-[acyl-carrier protein] reductase: MPQ_1460, MPQ_2424.
11. (3R)-3-Hydroxyoctanoyl-[acyl-carrier protein] <=> trans-Oct-2-enoyl-[acp]. (3R)-3-Hydroxyoctanoyl-[acyl-carrier protein] <=> trans-Oct-2-enoyl-[acp] + H2O (R04537, EC 4.2.1.59). Catalysed by 3-hydroxyacyl-[acyl-carrier protein] dehydratase / trans-2-decenoyl-[acyl-carrier protein] isomerase: fabA; 3-hydroxyacyl-[acyl-carrier-protein] dehydratase: MPQ_1473.
12. trans-Oct-2-enoyl-[acp] <=> Octanoyl-[acp]. Octanoyl-[acp] + NAD+ <=> trans-Oct-2-enoyl-[acp] + NADH + H+ (R04958, EC 1.3.1.9). Catalysed by enoyl-[acyl-carrier protein] reductase I: fabI. Alternatively: Octanoyl-[acp] + NADP+ <=> trans-Oct-2-enoyl-[acp] + NADPH + H+ (R04959, EC 1.3.1.10). Catalysed by enoyl-[acyl-carrier protein] reductase I: fabI.
13. Octanoyl-[acp] + Malonyl-[acyl-carrier protein] <=> 3-Oxodecanoyl-[acp]. Octanoyl-[acp] + Malonyl-[acyl-carrier protein] <=> 3-Oxodecanoyl-[acp] + CO2 + Acyl-carrier protein (R04960, EC 2.3.1.179, 2.3.1.41). Catalysed by 3-oxoacyl-[acyl-carrier-protein] synthase I: fabB; 3-oxoacyl-[acyl-carrier-protein] synthase II: MPQ_1270, MPQ_1458.
14. 3-Oxodecanoyl-[acp] <=> (3R)-3-Hydroxydecanoyl-[acyl-carrier protein]. (3R)-3-Hydroxydecanoyl-[acyl-carrier protein] + NADP+ <=> 3-Oxodecanoyl-[acp] + NADPH (R04534, EC 1.1.1.100). Catalysed by 3-oxoacyl-[acyl-carrier protein] reductase: MPQ_1460, MPQ_2424.
15. (3R)-3-Hydroxydecanoyl-[acyl-carrier protein] <=> trans-Dec-2-enoyl-[acp]. (3R)-3-Hydroxydecanoyl-[acyl-carrier protein] <=> trans-Dec-2-enoyl-[acp] + H2O (R04535, EC 4.2.1.59). Catalysed by 3-hydroxyacyl-[acyl-carrier protein] dehydratase / trans-2-decenoyl-[acyl-carrier protein] isomerase: fabA; 3-hydroxyacyl-[acyl-carrier-protein] dehydratase: MPQ_1473.
16. trans-Dec-2-enoyl-[acp] <=> Decanoyl-[acp]. Decanoyl-[acp] + NAD+ <=> trans-Dec-2-enoyl-[acp] + NADH + H+ (R04961, EC 1.3.1.9). Catalysed by enoyl-[acyl-carrier protein] reductase I: fabI. Alternatively: Decanoyl-[acp] + NADP+ <=> trans-Dec-2-enoyl-[acp] + NADPH + H+ (R04962, EC 1.3.1.10). Catalysed by enoyl-[acyl-carrier protein] reductase I: fabI.
17. Decanoyl-[acp] + Malonyl-[acyl-carrier protein] <=> 3-Oxododecanoyl-[acp]. Decanoyl-[acp] + Malonyl-[acyl-carrier protein] <=> 3-Oxododecanoyl-[acp] + CO2 + Acyl-carrier protein (R04963, EC 2.3.1.179, 2.3.1.41). Catalysed by 3-oxoacyl-[acyl-carrier-protein] synthase I: fabB; 3-oxoacyl-[acyl-carrier-protein] synthase II: MPQ_1270, MPQ_1458.
18. 3-Oxododecanoyl-[acp] <=> (3R)-3-Hydroxydodecanoyl-[acyl-carrier protein]. (3R)-3-Hydroxydodecanoyl-[acyl-carrier protein] + NADP+ <=> 3-Oxododecanoyl-[acp] + NADPH + H+ (R04964, EC 1.1.1.100). Catalysed by 3-oxoacyl-[acyl-carrier protein] reductase: MPQ_1460, MPQ_2424.
19. (3R)-3-Hydroxydodecanoyl-[acyl-carrier protein] <=> trans-Dodec-2-enoyl-[acp]. (3R)-3-Hydroxydodecanoyl-[acyl-carrier protein] <=> trans-Dodec-2-enoyl-[acp] + H2O (R04965, EC 4.2.1.59). Catalysed by 3-hydroxyacyl-[acyl-carrier protein] dehydratase / trans-2-decenoyl-[acyl-carrier protein] isomerase: fabA; 3-hydroxyacyl-[acyl-carrier-protein] dehydratase: MPQ_1473.
20. trans-Dodec-2-enoyl-[acp] <=> Dodecanoyl-[acyl-carrier protein]. Dodecanoyl-[acyl-carrier protein] + NAD+ <=> trans-Dodec-2-enoyl-[acp] + NADH + H+ (R04724, EC 1.3.1.9). Catalysed by enoyl-[acyl-carrier protein] reductase I: fabI. Alternatively: Dodecanoyl-[acyl-carrier protein] + NADP+ <=> trans-Dodec-2-enoyl-[acp] + NADPH + H+ (R04725, EC 1.3.1.10). Catalysed by enoyl-[acyl-carrier protein] reductase I: fabI.
21. Dodecanoyl-[acyl-carrier protein] + Malonyl-[acyl-carrier protein] <=> 3-Oxotetradecanoyl-[acp]. Dodecanoyl-[acyl-carrier protein] + Malonyl-[acyl-carrier protein] <=> 3-Oxotetradecanoyl-[acp] + CO2 + Acyl-carrier protein (R04726, EC 2.3.1.179, 2.3.1.41). Catalysed by 3-oxoacyl-[acyl-carrier-protein] synthase I: fabB; 3-oxoacyl-[acyl-carrier-protein] synthase II: MPQ_1270, MPQ_1458.
22. 3-Oxotetradecanoyl-[acp] <=> (3R)-3-Hydroxytetradecanoyl-[acyl-carrier protein]. (3R)-3-Hydroxytetradecanoyl-[acyl-carrier protein] + NADP+ <=> 3-Oxotetradecanoyl-[acp] + NADPH + H+ (R04566, EC 1.1.1.100). Catalysed by 3-oxoacyl-[acyl-carrier protein] reductase: MPQ_1460, MPQ_2424.
23. (3R)-3-Hydroxytetradecanoyl-[acyl-carrier protein] <=> trans-Tetradec-2-enoyl-[acp]. (3R)-3-Hydroxytetradecanoyl-[acyl-carrier protein] <=> trans-Tetradec-2-enoyl-[acp] + H2O (R04568, EC 4.2.1.59). Catalysed by 3-hydroxyacyl-[acyl-carrier protein] dehydratase / trans-2-decenoyl-[acyl-carrier protein] isomerase: fabA; 3-hydroxyacyl-[acyl-carrier-protein] dehydratase: MPQ_1473.
24. trans-Tetradec-2-enoyl-[acp] <=> Tetradecanoyl-[acp]. Tetradecanoyl-[acp] + NAD+ <=> trans-Tetradec-2-enoyl-[acp] + NADH + H+ (R04966, EC 1.3.1.9). Catalysed by enoyl-[acyl-carrier protein] reductase I: fabI. Alternatively: Tetradecanoyl-[acp] + NADP+ <=> trans-Tetradec-2-enoyl-[acp] + NADPH + H+ (R04967, EC 1.3.1.10). Catalysed by enoyl-[acyl-carrier protein] reductase I: fabI.
25. Tetradecanoyl-[acp] + Malonyl-[acyl-carrier protein] <=> 3-Oxohexadecanoyl-[acp]. Tetradecanoyl-[acp] + Malonyl-[acyl-carrier protein] <=> 3-Oxohexadecanoyl-[acp] + CO2 + Acyl-carrier protein (R04968, EC 2.3.1.179, 2.3.1.41). Catalysed by 3-oxoacyl-[acyl-carrier-protein] synthase I: fabB; 3-oxoacyl-[acyl-carrier-protein] synthase II: MPQ_1270, MPQ_1458.
26. 3-Oxohexadecanoyl-[acp] <=> (3R)-3-Hydroxypalmitoyl-[acyl-carrier protein]. (3R)-3-Hydroxypalmitoyl-[acyl-carrier protein] + NADP+ <=> 3-Oxohexadecanoyl-[acp] + NADPH + H+ (R04543, EC 1.1.1.100). Catalysed by 3-oxoacyl-[acyl-carrier protein] reductase: MPQ_1460, MPQ_2424.
27. (3R)-3-Hydroxypalmitoyl-[acyl-carrier protein] <=> trans-Hexadec-2-enoyl-[acp]. (3R)-3-Hydroxypalmitoyl-[acyl-carrier protein] <=> trans-Hexadec-2-enoyl-[acp] + H2O (R04544, EC 4.2.1.59). Catalysed by 3-hydroxyacyl-[acyl-carrier protein] dehydratase / trans-2-decenoyl-[acyl-carrier protein] isomerase: fabA; 3-hydroxyacyl-[acyl-carrier-protein] dehydratase: MPQ_1473.
28. trans-Hexadec-2-enoyl-[acp] <=> Hexadecanoyl-[acp]. Hexadecanoyl-[acp] + NAD+ <=> trans-Hexadec-2-enoyl-[acp] + NADH + H+ (R04969, EC 1.3.1.9). Catalysed by enoyl-[acyl-carrier protein] reductase I: fabI. Alternatively: Hexadecanoyl-[acp] + NADP+ <=> trans-Hexadec-2-enoyl-[acp] + NADPH + H+ (R04970, EC 1.3.1.10). Catalysed by enoyl-[acyl-carrier protein] reductase I: fabI.

[Reaction sequence 2 (genes listed for only part of it)]
1. GTP <=> Formamidopyrimidine nucleoside triphosphate. GTP + H2O <=> Formamidopyrimidine nucleoside triphosphate (R00428, EC 3.5.4.16). Catalysed by GTP cyclohydrolase IB: MPQ_0621.
2. Formamidopyrimidine nucleoside triphosphate <=> 2,5-Diaminopyrimidine nucleoside triphosphate. Formamidopyrimidine nucleoside triphosphate + H2O <=> 2,5-Diaminopyrimidine nucleoside triphosphate + Formate (R05046, EC 3.5.4.16). Catalysed by GTP cyclohydrolase IB: MPQ_0621.
3. 2,5-Diaminopyrimidine nucleoside triphosphate <=> 2,5-Diamino-6-(5'-triphosphoryl-3',4'-trihydroxy-2'-oxopentyl)-amino-4-oxopyrimidine (R05048, EC 3.5.4.16). Catalysed by GTP cyclohydrolase IB: MPQ_0621.
4. 2,5-Diamino-6-(5'-triphosphoryl-3',4'-trihydroxy-2'-oxopentyl)-amino-4-oxopyrimidine <=> 7,8-Dihydroneopterin 3'-triphosphate. 7,8-Dihydroneopterin 3'-triphosphate + H2O <=> 2,5-Diamino-6-(5'-triphosphoryl-3',4'-trihydroxy-2'-oxopentyl)-amino-4-oxopyrimidine (R04639, EC 3.5.4.16). Catalysed by GTP cyclohydrolase IB: MPQ_0621.
5. 7,8-Dihydroneopterin 3'-triphosphate <=> Dihydroneopterin phosphate. 7,8-Dihydroneopterin 3'-triphosphate + H2O <=> Dihydroneopterin phosphate + Diphosphate (R04638, EC 3.6.1.67). Catalysed by dihydroneopterin triphosphate diphosphatase: MPQ_2392.
6. Dihydroneopterin phosphate <=> 7,8-Dihydroneopterin. Reaction R04621. No gene is listed for this step.
* Alternative to steps 5-6: 7,8-Dihydroneopterin 3'-triphosphate <=> 7,8-Dihydroneopterin. 7,8-Dihydroneopterin 3'-triphosphate + 3 H2O <=> 7,8-Dihydroneopterin + 3 Orthophosphate (R04620, EC 3.1.3.1). Catalysed by alkaline phosphatase: phoA (MPQ_1068).
7. 7,8-Dihydroneopterin <=> 6-(Hydroxymethyl)-7,8-dihydropterin. 7,8-Dihydroneopterin <=> Glycolaldehyde + 6-(Hydroxymethyl)-7,8-dihydropterin (R03504, EC 4.1.2.25). Catalysed by 7,8-dihydroneopterin aldolase/epimerase/oxygenase: folB (MPQ_2323).
8. 6-(Hydroxymethyl)-7,8-dihydropterin <=> 6-Hydroxymethyl-7,8-dihydropterin diphosphate. ATP + 6-(Hydroxymethyl)-7,8-dihydropterin <=> AMP + 6-Hydroxymethyl-7,8-dihydropterin diphosphate (R03503, EC 2.7.6.3). Catalysed by 2-amino-4-hydroxy-6-hydroxymethyldihydropteridine diphosphokinase: folK (MPQ_2116).
9. From the product of step 7: 6-(Hydroxymethyl)-7,8-dihydropterin <=> Dihydropteroate. 6-(Hydroxymethyl)-7,8-dihydropterin + 4-Aminobenzoate <=> Dihydropteroate + H2O (R03066, EC 2.5.1.15). Catalysed by dihydropteroate synthase: MPQ_1882.
10. From the product of step 8: 6-Hydroxymethyl-7,8-dihydropterin diphosphate <=> Dihydropteroate. 6-Hydroxymethyl-7,8-dihydropterin diphosphate + 4-Aminobenzoate <=> Diphosphate + Dihydropteroate (R03067, EC 2.5.1.15). Catalysed by dihydropteroate synthase: MPQ_1882.
11. Dihydropteroate <=> Dihydrofolate. ATP + Dihydropteroate + L-Glutamate <=> ADP + Orthophosphate + Dihydrofolate (R02237, EC 6.3.2.12, 6.3.2.17). Catalysed by dihydrofolate synthase / folylpolyglutamate synthase: folC (MPQ_1608).
12. Dihydrofolate <=> Tetrahydrofolate. Tetrahydrofolate + NAD+ <=> Dihydrofolate + NADH + H+ (R00936, EC 1.5.1.3). Catalysed by dihydrofolate reductase: folA (MPQ_0922). Alternatively: Tetrahydrofolate + NADP+ <=> Dihydrofolate + NADPH + H+ (R00939, EC 1.5.1.3). Catalysed by dihydrofolate reductase: folA.

[Reaction sequence 3]
1. beta-D-Glucose 6-phosphate <=> D-Glucono-1,5-lactone 6-phosphate. beta-D-Glucose 6-phosphate + NADP+ <=> D-Glucono-1,5-lactone 6-phosphate + NADPH + H+ (R02736, EC 1.1.1.363, 1.1.1.49). Catalysed by glucose-6-phosphate 1-dehydrogenase: zwf (MPQ_1148). Alternatively: beta-D-Glucose 6-phosphate + NAD+ <=> D-Glucono-1,5-lactone 6-phosphate + NADH + H+ (R10907, EC 1.1.1.363). Catalysed by glucose-6-phosphate 1-dehydrogenase: zwf.
2. D-Glucono-1,5-lactone 6-phosphate <=> 6-Phospho-D-gluconate. D-Glucono-1,5-lactone 6-phosphate + H2O <=> 6-Phospho-D-gluconate (R02035, EC 3.1.1.31). Catalysed by 6-phosphogluconolactonase: nagB (MPQ_1150).
3. 6-Phospho-D-gluconate <=> D-Ribulose 5-phosphate. 6-Phospho-D-gluconate + NADP+ <=> D-Ribulose 5-phosphate + CO2 + NADPH + H+ (R01528, EC 1.1.1.44). Catalysed by 6-phosphogluconate dehydrogenase: gnd (MPQ_1149). Alternatively: 6-Phospho-D-gluconate + NAD+ <=> D-Ribulose 5-phosphate + CO2 + NADH + H+ (R10221, EC 1.1.1.343). Catalysed by 6-phosphogluconate dehydrogenase: gnd.
4. D-Ribulose 5-phosphate <=> D-Xylulose 5-phosphate (R01529, EC 5.1.3.1). Catalysed by ribulose-phosphate 3-epimerase: rpe (MPQ_2463).
5. From the product of step 3: D-Ribulose 5-phosphate <=> D-Ribose 5-phosphate. D-Ribose 5-phosphate <=> D-Ribulose 5-phosphate (R01056, EC 5.3.1.6). Catalysed by ribose 5-phosphate isomerase A: rpiA (MPQ_0175), MPQ_1201.
6. D-Ribose 5-phosphate + D-Xylulose 5-phosphate <=> Sedoheptulose 7-phosphate + D-Glyceraldehyde 3-phosphate. Sedoheptulose 7-phosphate + D-Glyceraldehyde 3-phosphate <=> D-Ribose 5-phosphate + D-Xylulose 5-phosphate (R01641, EC 2.2.1.1). Catalysed by transketolase: tktA (MPQ_0505).
7. Sedoheptulose 7-phosphate + D-Glyceraldehyde 3-phosphate <=> D-Erythrose 4-phosphate + D-Fructose 6-phosphate (R08575, EC 2.2.1.2). Catalysed by transaldolase: mipB (MPQ_1562).
8. D-Erythrose 4-phosphate + D-Xylulose 5-phosphate <=> D-Fructose 6-phosphate + D-Glyceraldehyde 3-phosphate. D-Fructose 6-phosphate + D-Glyceraldehyde 3-phosphate <=> D-Erythrose 4-phosphate + D-Xylulose 5-phosphate (R01067, EC 2.2.1.1). Catalysed by transketolase: tktA.
9. D-Fructose 6-phosphate <=> alpha-D-Glucose 6-phosphate. alpha-D-Glucose 6-phosphate <=> D-Fructose 6-phosphate (R13199, EC 5.3.1.9). Catalysed by glucose-6-phosphate isomerase: pgi (MPQ_1344).
10. alpha-D-Glucose 6-phosphate <=> beta-D-Glucose 6-phosphate (R02739, EC 5.1.3.15, 5.3.1.9). Catalysed by glucose-6-phosphate 1-epimerase: MPQ_0389; glucose-6-phosphate isomerase: pgi.

[Reaction sequence 4]
1. Pyruvate <=> (S)-2-Acetolactate. (S)-2-Acetolactate + CO2 <=> 2 Pyruvate (R00226, EC 2.2.1.6). Catalysed by acetolactate synthase I/II/III large subunit: ilvB (MPQ_0635); acetolactate synthase I/III small subunit: ilvH (MPQ_0634).
2. (S)-2-Acetolactate <=> 3-Hydroxy-3-methyl-2-oxobutanoic acid (R05071, EC 1.1.1.86). Catalysed by ketol-acid reductoisomerase: ilvC (MPQ_0633).
3. 3-Hydroxy-3-methyl-2-oxobutanoic acid => (R)-2,3-Dihydroxy-3-methylbutanoate. (R)-2,3-Dihydroxy-3-methylbutanoate + NADP+ <=> 3-Hydroxy-3-methyl-2-oxobutanoic acid + NADPH + H+ (R04440, EC 1.1.1.86). Catalysed by ketol-acid reductoisomerase: ilvC.
* Alternative to steps 2-3: (S)-2-Acetolactate => (R)-2,3-Dihydroxy-3-methylbutanoate. (R)-2,3-Dihydroxy-3-methylbutanoate + NADP+ <=> (S)-2-Acetolactate + NADPH + H+ (R04439, EC 1.1.1.86). Catalysed by ketol-acid reductoisomerase: ilvC.
4. (R)-2,3-Dihydroxy-3-methylbutanoate <=> 3-Methyl-2-oxobutanoic acid. (R)-2,3-Dihydroxy-3-methylbutanoate <=> 3-Methyl-2-oxobutanoic acid + H2O (R04441, EC 4.2.1.9). Catalysed by dihydroxy-acid dehydratase: ilvD (MPQ_0388).
5. 3-Methyl-2-oxobutanoic acid <=> L-Valine. L-Valine + 2-Oxoglutarate <=> 3-Methyl-2-oxobutanoic acid + L-Glutamate (R01214, EC 2.6.1.42). Catalysed by branched-chain amino acid aminotransferase: MPQ_2095.
6. New starting compound: 2-Oxobutanoate <=> (S)-2-Aceto-2-hydroxybutanoate. Pyruvate + 2-Oxobutanoate <=> (S)-2-Aceto-2-hydroxybutanoate + CO2 (R08648, EC 2.2.1.6). Catalysed by acetolactate synthase I/II/III large subunit: ilvB; acetolactate synthase I/III small subunit: ilvH.
7. (S)-2-Aceto-2-hydroxybutanoate <=> (R)-3-Hydroxy-3-methyl-2-oxopentanoate (R05069, EC 1.1.1.86). Catalysed by ketol-acid reductoisomerase: ilvC.
8. (R)-3-Hydroxy-3-methyl-2-oxopentanoate => (R)-2,3-Dihydroxy-3-methylpentanoate. (R)-2,3-Dihydroxy-3-methylpentanoate + NADP+ <=> (R)-3-Hydroxy-3-methyl-2-oxopentanoate + NADPH + H+ (R05068, EC 1.1.1.86). Catalysed by ketol-acid reductoisomerase: ilvC.
9. (R)-2,3-Dihydroxy-3-methylpentanoate <=> (S)-3-Methyl-2-oxopentanoic acid. (R)-2,3-Dihydroxy-3-methylpentanoate <=> (S)-3-Methyl-2-oxopentanoic acid + H2O (R05070, EC 4.2.1.9). Catalysed by dihydroxy-acid dehydratase: ilvD.
10. (S)-3-Methyl-2-oxopentanoic acid <=> L-Isoleucine. L-Isoleucine + 2-Oxoglutarate <=> (S)-3-Methyl-2-oxopentanoic acid + L-Glutamate (R02199, EC 2.6.1.42). Catalysed by branched-chain amino acid aminotransferase: MPQ_2095.

[Reaction sequence 5]
1. 5-Phospho-alpha-D-ribose 1-diphosphate + L-Glutamine <=> 5-Phosphoribosylamine. 5-Phosphoribosylamine + Diphosphate + L-Glutamate <=> L-Glutamine + 5-Phospho-alpha-D-ribose 1-diphosphate + H2O (R01072, EC 2.4.2.14). Catalysed by amidophosphoribosyltransferase: purF (MPQ_1605).
2. 5-Phosphoribosylamine <=> 5'-Phosphoribosylglycinamide. ATP + 5-Phosphoribosylamine + Glycine <=> ADP + Orthophosphate + 5'-Phosphoribosylglycinamide (R04144, EC 6.3.4.13). Catalysed by phosphoribosylamine---glycine ligase: purD (MPQ_0396), MPQ_2500.
3. 5'-Phosphoribosylglycinamide <=> 5'-Phosphoribosyl-N-formylglycinamide. Formate + ATP + 5'-Phosphoribosylglycinamide <=> ADP + Orthophosphate + 5'-Phosphoribosyl-N-formylglycinamide (R06974, EC 6.3.1.21). Catalysed by phosphoribosylglycinamide formyltransferase 2: purT (MPQ_1742).
4. 5'-Phosphoribosyl-N-formylglycinamide <=> 2-(Formamido)-N1-(5'-phosphoribosyl)acetamidine. ATP + 5'-Phosphoribosyl-N-formylglycinamide + L-Glutamine + H2O <=> ADP + Orthophosphate + 2-(Formamido)-N1-(5'-phosphoribosyl)acetamidine + L-Glutamate (R04463, EC 6.3.5.3). Catalysed by phosphoribosylformylglycinamidine synthase: purL (MPQ_0934).
5. 2-(Formamido)-N1-(5'-phosphoribosyl)acetamidine <=> Aminoimidazole ribotide. ATP + 2-(Formamido)-N1-(5'-phosphoribosyl)acetamidine <=> ADP + Orthophosphate + Aminoimidazole ribotide (R04208, EC 6.3.3.1). Catalysed by phosphoribosylformylglycinamidine cyclo-ligase: purM (MPQ_0232).
6. Aminoimidazole ribotide <=> 5-Carboxyamino-1-(5-phospho-D-ribosyl)imidazole. ATP + Aminoimidazole ribotide + HCO3- <=> ADP + Orthophosphate + 5-Carboxyamino-1-(5-phospho-D-ribosyl)imidazole (R07404, EC 6.3.4.18). Catalysed by 5-(carboxyamino)imidazole ribonucleotide synthase: purK (MPQ_0541).
7. 5-Carboxyamino-1-(5-phospho-D-ribosyl)imidazole <=> 1-(5-Phospho-D-ribosyl)-5-amino-4-imidazolecarboxylate (R07405, EC 5.4.99.18). Catalysed by 5-(carboxyamino)imidazole ribonucleotide mutase: purE (MPQ_0540).
8. 1-(5-Phospho-D-ribosyl)-5-amino-4-imidazolecarboxylate <=> 1-(5'-Phosphoribosyl)-5-amino-4-(N-succinocarboxamide)-imidazole. ATP + 1-(5-Phospho-D-ribosyl)-5-amino-4-imidazolecarboxylate + L-Aspartate <=> ADP + Orthophosphate + 1-(5'-Phosphoribosyl)-5-amino-4-(N-succinocarboxamide)-imidazole (R04591, EC 6.3.2.6). Catalysed by phosphoribosylaminoimidazole-succinocarboxamide synthase: purC (MPQ_0511).
9. 1-(5'-Phosphoribosyl)-5-amino-4-(N-succinocarboxamide)-imidazole <=> 1-(5'-Phosphoribosyl)-5-amino-4-imidazolecarboxamide. 1-(5'-Phosphoribosyl)-5-amino-4-(N-succinocarboxamide)-imidazole <=> Fumarate + 1-(5'-Phosphoribosyl)-5-amino-4-imidazolecarboxamide (R04559, EC 4.3.2.2). Catalysed by adenylosuccinate lyase: purB (MPQ_1032).
10. 1-(5'-Phosphoribosyl)-5-amino-4-imidazolecarboxamide <=> 1-(5'-Phosphoribosyl)-5-formamido-4-imidazolecarboxamide. 10-Formyltetrahydrofolate + 1-(5'-Phosphoribosyl)-5-amino-4-imidazolecarboxamide <=> Tetrahydrofolate + 1-(5'-Phosphoribosyl)-5-formamido-4-imidazolecarboxamide (R04560, EC 2.1.2.3). Catalysed by phosphoribosylaminoimidazolecarboxamide formyltransferase / IMP cyclohydrolase: purH (MPQ_0397).
11. 1-(5'-Phosphoribosyl)-5-formamido-4-imidazolecarboxamide <=> IMP. IMP + H2O <=> 1-(5'-Phosphoribosyl)-5-formamido-4-imidazolecarboxamide (R01127, EC 3.5.4.10). Catalysed by phosphoribosylaminoimidazolecarboxamide formyltransferase / IMP cyclohydrolase: purH.

[Reaction sequence 6]
1. L-Glutamate <=> L-Glutamyl-tRNA(Glu). tRNA(Glu) + L-Glutamate + ATP <=> L-Glutamyl-tRNA(Glu) + Diphosphate + AMP (R05578, EC 6.1.1.17). Catalysed by glutamyl-tRNA synthetase: MPQ_1693.
2. L-Glutamyl-tRNA(Glu) <=> (S)-4-Amino-5-oxopentanoate. L-Glutamyl-tRNA(Glu) + NADPH + H+ <=> (S)-4-Amino-5-oxopentanoate + tRNA(Glu) + NADP+ (R04109, EC 1.2.1.70). Catalysed by glutamyl-tRNA reductase: hemA (MPQ_2464).
3. (S)-4-Amino-5-oxopentanoate <=> 5-Aminolevulinate. 5-Aminolevulinate <=> (S)-4-Amino-5-oxopentanoate (R02272, EC 5.4.3.8). Catalysed by glutamate-1-semialdehyde 2,1-aminomutase: hemL (MPQ_2745).
4. 5-Aminolevulinate <=> Porphobilinogen. 2 5-Aminolevulinate <=> Porphobilinogen + 2 H2O (R00036, EC 4.2.1.24). Catalysed by porphobilinogen synthase: hemB (MPQ_2456).
5. Porphobilinogen <=> Hydroxymethylbilane. 4 Porphobilinogen + H2O <=> Hydroxymethylbilane + 4 Ammonia (R00084, EC 2.5.1.61). Catalysed by hydroxymethylbilane synthase: hemC (MPQ_0034).
6. Hydroxymethylbilane <=> Uroporphyrinogen III. Hydroxymethylbilane <=> Uroporphyrinogen III + H2O (R03165, EC 4.2.1.75). Catalysed by uroporphyrinogen-III synthase: hemD (MPQ_0033).
7. Uroporphyrinogen III <=> Coproporphyrinogen III. Uroporphyrinogen III <=> Coproporphyrinogen III + 4 CO2 (R03197, EC 4.1.1.37). Catalysed by uroporphyrinogen decarboxylase: hemE (MPQ_2748).
8. Coproporphyrinogen III <=> Protoporphyrinogen IX. Coproporphyrinogen III + Oxygen <=> Protoporphyrinogen IX + 2 CO2 + 2 H2O (R03220, EC 1.3.3.3). Catalysed by coproporphyrinogen III oxidase: hemF (MPQ_0394). Alternatively: Coproporphyrinogen III + 2 S-Adenosyl-L-methionine <=> Protoporphyrinogen IX + 2 CO2 + 2 L-Methionine + 2 5'-Deoxyadenosine (R06895, EC 1.3.98.3). Catalysed by oxygen-independent coproporphyrinogen III oxidase: MPQ_0868.
9. Protoporphyrinogen IX <=> Protoporphyrin. Protoporphyrinogen IX + 3 Acceptor <=> Protoporphyrin + 3 Reduced acceptor (R12605, EC 1.3.99.-). Catalysed by protoporphyrinogen IX oxidase: MPQ_2217.
10. Protoporphyrin <=> Heme. Protoporphyrin + Fe2+ <=> Heme + 2 H+ (R00310, EC 4.98.1.1). Catalysed by protoporphyrin/coproporphyrin ferrochelatase: hemH (MPQ_1899).

[Reaction sequence 7]
1. L-Aspartate <=> 4-Phospho-L-aspartate. ATP + L-Aspartate <=> ADP + 4-Phospho-L-aspartate (R00480, EC 2.7.2.4). Catalysed by aspartate kinase: lysC (MPQ_2142).
2. 4-Phospho-L-aspartate <=> L-Aspartate 4-semialdehyde. L-Aspartate 4-semialdehyde + Orthophosphate + NADP+ <=> 4-Phospho-L-aspartate + NADPH + H+ (R02291, EC 1.2.1.11). Catalysed by aspartate-semialdehyde dehydrogenase: asd (MPQ_1615).
3. L-Aspartate 4-semialdehyde <=> (2S,4S)-4-Hydroxy-2,3,4,5-tetrahydrodipicolinate. L-Aspartate 4-semialdehyde + Pyruvate <=> (2S,4S)-4-Hydroxy-2,3,4,5-tetrahydrodipicolinate + H2O (R10147, EC 4.3.3.7). Catalysed by 4-hydroxy-tetrahydrodipicolinate synthase: dapA (MPQ_1414), MPQ_1802.
4. (2S,4S)-4-Hydroxy-2,3,4,5-tetrahydrodipicolinate <=> 2,3,4,5-Tetrahydrodipicolinate. 2,3,4,5-Tetrahydrodipicolinate + NAD+ + H2O <=> (2S,4S)-4-Hydroxy-2,3,4,5-tetrahydrodipicolinate + NADH + H+ (R04198, EC 1.17.1.8). Catalysed by 4-hydroxy-tetrahydrodipicolinate reductase: dapB (MPQ_1890). Alternatively: 2,3,4,5-Tetrahydrodipicolinate + NADP+ + H2O <=> (2S,4S)-4-Hydroxy-2,3,4,5-tetrahydrodipicolinate + NADPH + H+ (R04199, EC 1.17.1.8). Catalysed by 4-hydroxy-tetrahydrodipicolinate reductase: dapB.
5. 2,3,4,5-Tetrahydrodipicolinate <=> N-Succinyl-2-L-amino-6-oxoheptanedioate. Succinyl-CoA + 2,3,4,5-Tetrahydrodipicolinate + H2O <=> CoA + N-Succinyl-2-L-amino-6-oxoheptanedioate (R04365, EC 2.3.1.117). Catalysed by 2,3,4,5-tetrahydropyridine-2,6-dicarboxylate N-succinyltransferase: dapD (MPQ_0971).
6. N-Succinyl-2-L-amino-6-oxoheptanedioate <=> N-Succinyl-LL-2,6-diaminoheptanedioate. N-Succinyl-LL-2,6-diaminoheptanedioate + 2-Oxoglutarate <=> N-Succinyl-2-L-amino-6-oxoheptanedioate + L-Glutamate (R04475, EC 2.6.1.17). Catalysed by acetylornithine/N-succinyldiaminopimelate aminotransferase: argD (MPQ_1626); N-succinyldiaminopimelate aminotransferase: MPQ_1368.
7. N-Succinyl-LL-2,6-diaminoheptanedioate <=> LL-2,6-Diaminoheptanedioate. N-Succinyl-LL-2,6-diaminoheptanedioate + H2O <=> Succinate + LL-2,6-Diaminoheptanedioate (R02734, EC 3.5.1.18). Catalysed by succinyl-diaminopimelate desuccinylase: argE (MPQ_0969).
8. LL-2,6-Diaminoheptanedioate <=> meso-2,6-Diaminoheptanedioate (R02735, EC 5.1.1.7). Catalysed by diaminopimelate epimerase: dapF (MPQ_0185).
9. meso-2,6-Diaminoheptanedioate <=> L-Lysine. meso-2,6-Diaminoheptanedioate <=> L-Lysine + CO2 (R00451, EC 4.1.1.20). Catalysed by diaminopimelate decarboxylase: lysA (MPQ_2538).

[Reaction sequence 8]
1. Cob(II)yrinate a,c diamide <=> Adenosyl cobyrinate a,c diamide. 2 ATP + 2 Cob(II)yrinate a,c diamide + [Reduced NADPH---hemoprotein reductase] <=> 2 Triphosphate + 2 Adenosyl cobyrinate a,c diamide + [Oxidized NADPH---hemoprotein reductase] (R12184, EC 2.5.1.17). Catalysed by cob(I)alamin adenosyltransferase: MPQ_2098; cob(I)alamin adenosyltransferase: btuR (MPQ_0163).
2. Adenosyl cobyrinate a,c diamide <=> Adenosyl cobyrinate hexaamide. Adenosyl cobyrinate a,c diamide + 4 L-Glutamine + 4 ATP + 4 H2O <=> Adenosyl cobyrinate hexaamide + 4 L-Glutamate + 4 Orthophosphate + 4 ADP (R05225, EC 6.3.5.10). Catalysed by adenosylcobyric acid synthase: cobQ (MPQ_0151).
3. Adenosyl cobyrinate hexaamide <=> Adenosyl cobinamide. ATP + Adenosyl cobyrinate hexaamide + (R)-1-Aminopropan-2-ol <=> ADP + Orthophosphate + Adenosyl cobinamide (R07302, EC 6.3.1.10). Catalysed by cobalamin biosynthesis protein CobC: hisC (MPQ_0149); adenosylcobinamide-phosphate synthase: cbiB (MPQ_0150), MPQ_2541.
4. Adenosyl cobinamide <=> Adenosyl cobinamide phosphate. Adenosyl cobinamide + ATP <=> Adenosyl cobinamide phosphate + ADP (R05221, EC 2.7.1.156). Catalysed by adenosylcobinamide kinase / adenosylcobinamide-phosphate guanylyltransferase: cobU (MPQ_0153). Alternatively: Adenosyl cobinamide + GTP <=> Adenosyl cobinamide phosphate + GDP (R06558, EC 2.7.1.156). Catalysed by adenosylcobinamide kinase / adenosylcobinamide-phosphate guanylyltransferase: cobU.
* Alternative to steps 3-4: Adenosyl cobyrinate hexaamide <=> Adenosyl cobinamide phosphate. Adenosyl cobyrinate hexaamide + D-1-Aminopropan-2-ol O-phosphate + ATP <=> Adenosyl cobinamide phosphate + ADP + Orthophosphate (R06529, EC 6.3.1.10). Catalysed by cobalamin biosynthesis protein CobC: hisC; adenosylcobinamide-phosphate synthase: cbiB, MPQ_2541.
5. Adenosyl cobinamide phosphate <=> Adenosine-GDP-cobinamide. Adenosyl cobinamide phosphate + GTP <=> Adenosine-GDP-cobinamide + Diphosphate (R05222, EC 2.7.7.62). Catalysed by adenosylcobinamide kinase / adenosylcobinamide-phosphate guanylyltransferase: cobU.
6. New starting compound: Dimethylbenzimidazole <=> N1-(5-Phospho-alpha-D-ribosyl)-5,6-dimethylbenzimidazole. Nicotinate D-ribonucleotide + Dimethylbenzimidazole <=> Nicotinate + N1-(5-Phospho-alpha-D-ribosyl)-5,6-dimethylbenzimidazole + H+ (R04148, EC 2.4.2.21). Catalysed by nicotinate-nucleotide--dimethylbenzimidazole phosphoribosyltransferase: cobT (MPQ_0144).
7. N1-(5-Phospho-alpha-D-ribosyl)-5,6-dimethylbenzimidazole <=> alpha-Ribazole. N1-(5-Phospho-alpha-D-ribosyl)-5,6-dimethylbenzimidazole + H2O <=> alpha-Ribazole + Orthophosphate (R04594, EC 3.1.3.73). Catalysed by alpha-ribazole phosphatase: gpmB (MPQ_0146).
8. Adenosine-GDP-cobinamide + alpha-Ribazole <=> Cobamide coenzyme. Cobamide coenzyme + GMP <=> Adenosine-GDP-cobinamide + alpha-Ribazole (R05223, EC 2.7.8.26). Catalysed by adenosylcobinamide-GDP ribazoletransferase: cobS (MPQ_0145).

[Reaction sequence 9]
1. Malonyl-[acyl-carrier protein] <=> Malonyl-[acp] methyl ester. S-Adenosyl-L-methionine + Malonyl-[acyl-carrier protein] <=> S-Adenosyl-L-homocysteine + Malonyl-[acp] methyl ester (R09543, EC 2.1.1.197). Catalysed by malonyl-CoA O-methyltransferase: ubiE (MPQ_0592).

Name of this pathway: Metabolic pathways - Methylovorus sp. MP688
KEGG pathway mep01100
Class: Pathway map
